A KEGG organism pathway
Organism: Halomonas sp. TD01 (Prokaryotes > Bacteria > other Gammaproteobacteria > Halomonas)
The steps and any description are KEGG's general ones. This genome's genes are matched to them by orthology.

## Reactions
* O-1-Alk-1-enyl-2-acyl-sn-glycero-3-phosphoethanolamine => 1-(1-Alkenyl)-sn-glycero-3-phosphoethanolamine. O-1-Alk-1-enyl-2-acyl-sn-glycero-3-phosphoethanolamine + H2O <=> 1-(1-Alkenyl)-sn-glycero-3-phosphoethanolamine + Carboxylate (R07379, EC 3.1.1.4). Catalysed by phospholipase A1/A2: HPTD01_3784.
* 1-Radyl-2-acyl-sn-glycero-3-phosphocholine => 1-Organyl-2-lyso-sn-glycero-3-phosphocholine. 1-Radyl-2-acyl-sn-glycero-3-phosphocholine + H2O <=> 1-Organyl-2-lyso-sn-glycero-3-phosphocholine + Carboxylate (R07387, EC 3.1.1.4). Catalysed by phospholipase A1/A2: HPTD01_3784.

This pathway is Ether lipid metabolism - Halomonas sp. TD01.
KEGG pathway hbp00565
Class: Metabolism > Lipid metabolism
